Lipids in an organism or community that the file does not name
Subsystem of SRR9220335.asm1 (Gibbons-Lab/2021_microbiome_course_data), a genome-scale metabolic model of an organism or community that the file does not name. It holds 7 reactions and 12 genes.
The model file names no subsystems; reactions are grouped by the subsystem or pathway that their identifiers have in BiGG, VMH, KEGG or MetaCyc, so a group may be only a fragment of its pathway.

- Acetyl-CoA + Decanoyl CoA ⇌ 3-Oxododecanoyl-CoA + CoA in the cytosol. Acetyl CoA C acyltransferase  decanoyl CoA (EC 2.3.1.16), encoded by k141_112_6.
- Acetyl-CoA + Dodecanoyl CoA n C120CoA ⇌ 3-Oxotetradecanoyl-CoA + CoA in the cytosol. Acetyl CoA C acyltransferase  dodecanoyl CoA, encoded by k141_112_6.
- Decanoyl CoA + NAD+ ⇌ Trans-Dec-2-enoyl-CoA + H+ + NADH in the cytosol. Acyl CoA dehydrogenase  decanoyl CoA (EC 1.3.99.3), encoded by k141_99_155.
- Dodecanoyl CoA n C120CoA + NAD+ ⇌ H+ + NADH + Trans Dodec 2 enoyl CoA in the cytosol. Acyl CoA dehydrogenase  dodecanoyl CoA, encoded by k141_99_155.
- (S)-3-Hydroxydodecanoyl-CoA ⇌ H2O + Trans Dodec 2 enoyl CoA in the cytosol. 3 hydroxyacyl CoA dehydratase  3 hydroxydodecanoyl CoA (EC 4.2.1.17, 4.2.1.74), encoded by k141_61_72 or k141_78_45.
- NAD+ + Palmitoyl-CoA (n-C16:0CoA) ⇌ H+ + Trans-Hexadec-2-enoyl-CoA + NADH in the cytosol. Acyl-CoA dehydrogenase (hexadecanoyl-CoA), encoded by k141_181_44 or k141_99_155.
- Acetyl-CoA + 17 H+ + 6 Malonyl CoA + 12 NADPH → 6 CO2 + 7 CoA + 5 H2O + 12 NADP+ + Tetradecanoate (n-C14:0) in the cytosol. B-ketoacyl synthetase (n-C14:0) (EC 2.3.1.41), encoded by (k141_185_40 and k141_254_66 and k141_254_68 and k141_254_69 and k141_254_70) or (k141_204_1 and k141_254_66 and k141_254_68 and k141_254_69 and k141_254_70 and k141_325_45).